One subsystem of AGORA 1.03 Prevotella conceptionensis 9403948, a genome-scale metabolic model of Prevotella conceptionensis 9403948: 11 reactions and 9 genes.

- Glyceraldehyde 3-phosphate + H+ + pyruvate => CO2 + 1-deoxy-D-xylulose 5-phosphate in the cytosol. 1-deoxy-D-xylulose 5-phosphate synthase (EC 2.2.1.7), encoded by g.25401.CDS.2961.
- 1-deoxy-D-xylulose 5-phosphate + H+ + NADPH <=> 2-C-methyl-D-erythritol 4-phosphate + NADP+ in the cytosol. 1-deoxy-D-xylulose reductoisomerase, reversible, encoded by g.25401.CDS.1984.
- 2-C-methyl-D-erythritol 4-phosphate + CTP + H+ => 4-(cytidine 5-diphospho)-2-C-methyl-D-erythritol + Diphosphate in the cytosol. 2-C-methyl-D-erythritol 4-phosphate cytidylyltransferase (EC 2.7.7.60), encoded by g.25401.CDS.2906 or g.25401.CDS.2616.
- 4-(cytidine 5-diphospho)-2-C-methyl-D-erythritol + ATP => 2-phospho-4-(cytidine 5-diphospho)-2-C-methyl-D-erythritol + ADP + H+ in the cytosol. 4-(cytidine 5-diphospho)-2-C-methyl-D-erythritol kinase (EC 2.7.1.148), encoded by g.25401.CDS.2002.
- 2-phospho-4-(cytidine 5-diphospho)-2-C-methyl-D-erythritol => 2-C-methyl-D-erythritol 2,4-cyclodiphosphate + CMP in the cytosol. 2-C-methyl-D-erythritol 2,4-cyclodiphosphate synthase (EC 4.6.1.12), encoded by g.25401.CDS.1232.
- 2-C-methyl-D-erythritol 2,4-cyclodiphosphate + NADH => 1-hydroxy-2-methyl-2-(E)-butenyl 4-diphosphate + H2O + NAD+ in the cytosol. 2C-methyl-D-erythritol 2,4 cyclodiphosphate dehydratase, encoded by g.25401.CDS.870 or g.25401.CDS.247.
- 1-hydroxy-2-methyl-2-(E)-butenyl 4-diphosphate + H+ + NADH => Dimethylallyl diphosphate + H2O + NAD+ in the cytosol. 1-hydroxy-2-methyl-2-(E)-butenyl 4-diphosphate reductase (dmpp) (EC 1.17.1.2), encoded by g.25401.CDS.658.
- 1-hydroxy-2-methyl-2-(E)-butenyl 4-diphosphate + H+ + NADPH <=> Dimethylallyl diphosphate + H2O + NADP+ in the cytosol. 4-hydroxy-3-methylbut-2-enyl diphosphate reductase (NADP), reversible, encoded by g.25401.CDS.658.
- 1-hydroxy-2-methyl-2-(E)-butenyl 4-diphosphate + H+ + NADH => H2O + Isopentenyl diphosphate + NAD+ in the cytosol. 1-hydroxy-2-methyl-2-(E)-butenyl 4-diphosphate reductase (ipdp) (EC 1.17.1.2), encoded by g.25401.CDS.658.
- Farnesyl diphosphate + 4 Isopentenyl diphosphate => all-trans-Heptaprenyl diphosphate + 4 Diphosphate in the cytosol. prenyl transferase, no gene assigned.
- 1-hydroxy-2-methyl-2-(E)-butenyl 4-diphosphate + H+ + NADPH => H2O + Isopentenyl diphosphate + NADP+ in the cytosol. isopentenyl-diphosphateNAD(P)+ oxidoreductase, encoded by g.25401.CDS.658.

Genes: g.25401.CDS.2002, g.25401.CDS.658, g.25401.CDS.1984, g.25401.CDS.2961, g.25401.CDS.870, g.25401.CDS.247, g.25401.CDS.1232, g.25401.CDS.2906, g.25401.CDS.2616

Subsystem: Terpenoid backbone biosynthesis